Phagosome in Saccharomyces cerevisiae S288C
Subsystem of ecYeastGEM_LpH (SysBioChalmers/workshops), a genome-scale metabolic model of Saccharomyces cerevisiae S288C. It holds 18 reactions and 17 genes.

- 1-phosphatidyl-1D-myo-inositol (1-16:0, 2-16:1) [vacuolar membrane] + ATP [vacuolar membrane] + 1.7361 prot_P22219 [cytoplasm] + 1.7361 prot_P22543 [cytoplasm] -> H+ [vacuolar membrane] + ADP [vacuolar membrane] + 1-phosphatidyl-1D-myo-inositol 3-phosphate (1-16:0, 2-16:1) [vacuolar membrane]. phosphatidylinositol 3-kinase (1-16:0, 2-16:1), vacuolar membrane (No1), encoded by VPS15 and VPS34.
- ATP [vacuolar membrane] + 1-phosphatidyl-1D-myo-inositol 3-phosphate (1-16:0, 2-16:1) [vacuolar membrane] + 4.9781e-06 prot_P34756 [cytoplasm] -> H+ [vacuolar membrane] + ADP [vacuolar membrane] + 1-phosphatidyl-1D-myo-inositol 3,5-bisphosphate (1-16:0, 2-16:1) [vacuolar membrane]. PI 3-P 5-kinase (1-16:0, 2-16:1), vacuolar membrane (No1), encoded by FAB1.
- ATP [vacuolar membrane] + 1-phosphatidyl-1D-myo-inositol (1-16:1, 2-16:1) [vacuolar membrane] + 1.7361 prot_P22219 [cytoplasm] + 1.7361 prot_P22543 [cytoplasm] -> H+ [vacuolar membrane] + ADP [vacuolar membrane] + 1-phosphatidyl-1D-myo-inositol 3-phosphate (1-16:1, 2-16:1) [vacuolar membrane]. phosphatidylinositol 3-kinase (1-16:1, 2-16:1), vacuolar membrane (No1), encoded by VPS15 and VPS34.
- ATP [vacuolar membrane] + 1-phosphatidyl-1D-myo-inositol 3-phosphate (1-16:1, 2-16:1) [vacuolar membrane] + 4.9781e-06 prot_P34756 [cytoplasm] -> H+ [vacuolar membrane] + ADP [vacuolar membrane] + 1-phosphatidyl-1D-myo-inositol 3,5-bisphosphate (1-16:1, 2-16:1) [vacuolar membrane]. PI 3-P 5-kinase (1-16:1, 2-16:1), vacuolar membrane (No1), encoded by FAB1.
- ATP [vacuolar membrane] + 1-phosphatidyl-1D-myo-inositol (1-18:0, 2-16:1) [vacuolar membrane] + 1.7361 prot_P22219 [cytoplasm] + 1.7361 prot_P22543 [cytoplasm] -> H+ [vacuolar membrane] + ADP [vacuolar membrane] + 1-phosphatidyl-1D-myo-inositol 3-phosphate (1-18:0, 2-16:1) [vacuolar membrane]. phosphatidylinositol 3-kinase (1-18:0, 2-16:1), vacuolar membrane (No1), encoded by VPS15 and VPS34.
- ATP [vacuolar membrane] + 1-phosphatidyl-1D-myo-inositol 3-phosphate (1-18:0, 2-16:1) [vacuolar membrane] + 4.9781e-06 prot_P34756 [cytoplasm] -> H+ [vacuolar membrane] + ADP [vacuolar membrane] + 1-phosphatidyl-1D-myo-inositol 3,5-bisphosphate (1-18:0, 2-16:1) [vacuolar membrane]. PI 3-P 5-kinase (1-18:0, 2-16:1), vacuolar membrane (No1), encoded by FAB1.
- ATP [vacuolar membrane] + 1-phosphatidyl-1D-myo-inositol (1-18:1, 2-16:1) [vacuolar membrane] + 1.7361 prot_P22219 [cytoplasm] + 1.7361 prot_P22543 [cytoplasm] -> H+ [vacuolar membrane] + ADP [vacuolar membrane] + 1-phosphatidyl-1D-myo-inositol 3-phosphate (1-18:1, 2-16:1) [vacuolar membrane]. phosphatidylinositol 3-kinase (1-18:1, 2-16:1), vacuolar membrane (No1), encoded by VPS15 and VPS34.
- ATP [vacuolar membrane] + 1-phosphatidyl-1D-myo-inositol 3-phosphate (1-18:1, 2-16:1) [vacuolar membrane] + 4.9781e-06 prot_P34756 [cytoplasm] -> H+ [vacuolar membrane] + ADP [vacuolar membrane] + 1-phosphatidyl-1D-myo-inositol 3,5-bisphosphate (1-18:1, 2-16:1) [vacuolar membrane]. PI 3-P 5-kinase (1-18:1, 2-16:1), vacuolar membrane (No1), encoded by FAB1.
- ATP [vacuolar membrane] + 1-phosphatidyl-1D-myo-inositol (1-16:0, 2-18:1) [vacuolar membrane] + 1.7361 prot_P22219 [cytoplasm] + 1.7361 prot_P22543 [cytoplasm] -> H+ [vacuolar membrane] + ADP [vacuolar membrane] + 1-phosphatidyl-1D-myo-inositol 3-phosphate (1-16:0, 2-18:1) [vacuolar membrane]. phosphatidylinositol 3-kinase (1-16:0, 2-18:1), vacuolar membrane (No1), encoded by VPS15 and VPS34.
- ATP [vacuolar membrane] + 1-phosphatidyl-1D-myo-inositol 3-phosphate (1-16:0, 2-18:1) [vacuolar membrane] + 4.9781e-06 prot_P34756 [cytoplasm] -> H+ [vacuolar membrane] + ADP [vacuolar membrane] + 1-phosphatidyl-1D-myo-inositol 3,5-bisphosphate (1-16:0, 2-18:1) [vacuolar membrane]. PI 3-P 5-kinase (1-16:0, 2-18:1), vacuolar membrane (No1), encoded by FAB1.
- ATP [vacuolar membrane] + 1-phosphatidyl-1D-myo-inositol (1-16:1, 2-18:1) [vacuolar membrane] + 1.7361 prot_P22219 [cytoplasm] + 1.7361 prot_P22543 [cytoplasm] -> H+ [vacuolar membrane] + ADP [vacuolar membrane] + 1-phosphatidyl-1D-myo-inositol 3-phosphate (1-16:1, 2-18:1) [vacuolar membrane]. phosphatidylinositol 3-kinase (1-16:1, 2-18:1), vacuolar membrane (No1), encoded by VPS15 and VPS34.
- ATP [vacuolar membrane] + 1-phosphatidyl-1D-myo-inositol 3-phosphate (1-16:1, 2-18:1) [vacuolar membrane] + 4.9781e-06 prot_P34756 [cytoplasm] -> H+ [vacuolar membrane] + ADP [vacuolar membrane] + 1-phosphatidyl-1D-myo-inositol 3,5-bisphosphate (1-16:1, 2-18:1) [vacuolar membrane]. PI 3-P 5-kinase (1-16:1, 2-18:1), vacuolar membrane (No1), encoded by FAB1.
- ATP [vacuolar membrane] + 1-phosphatidyl-1D-myo-inositol (1-18:0, 2-18:1) [vacuolar membrane] + 1.7361 prot_P22219 [cytoplasm] + 1.7361 prot_P22543 [cytoplasm] -> H+ [vacuolar membrane] + ADP [vacuolar membrane] + 1-phosphatidyl-1D-myo-inositol 3-phosphate (1-18:0, 2-18:1) [vacuolar membrane]. phosphatidylinositol 3-kinase (1-18:0, 2-18:1), vacuolar membrane (No1), encoded by VPS15 and VPS34.
- ATP [vacuolar membrane] + 1-phosphatidyl-1D-myo-inositol 3-phosphate (1-18:0, 2-18:1) [vacuolar membrane] + 4.9781e-06 prot_P34756 [cytoplasm] -> H+ [vacuolar membrane] + ADP [vacuolar membrane] + 1-phosphatidyl-1D-myo-inositol 3,5-bisphosphate (1-18:0, 2-18:1) [vacuolar membrane]. PI 3-P 5-kinase (1-18:0, 2-18:1), vacuolar membrane (No1), encoded by FAB1.
- ATP [vacuolar membrane] + 1-phosphatidyl-1D-myo-inositol (1-18:1, 2-18:1) [vacuolar membrane] + 1.7361 prot_P22219 [cytoplasm] + 1.7361 prot_P22543 [cytoplasm] -> H+ [vacuolar membrane] + ADP [vacuolar membrane] + 1-phosphatidyl-1D-myo-inositol 3-phosphate (1-18:1, 2-18:1) [vacuolar membrane]. phosphatidylinositol 3-kinase (1-18:1, 2-18:1), vacuolar membrane (No1), encoded by VPS15 and VPS34.
- ATP [vacuolar membrane] + 1-phosphatidyl-1D-myo-inositol 3-phosphate (1-18:1, 2-18:1) [vacuolar membrane] + 4.9781e-06 prot_P34756 [cytoplasm] -> H+ [vacuolar membrane] + ADP [vacuolar membrane] + 1-phosphatidyl-1D-myo-inositol 3,5-bisphosphate (1-18:1, 2-18:1) [vacuolar membrane]. PI 3-P 5-kinase (1-18:1, 2-18:1), vacuolar membrane (No1), encoded by FAB1.
- ATP [cytoplasm] + H+ [cytoplasm] + H2O [cytoplasm] + 7.1225e-07 prot_P16140 [cytoplasm] + 7.1225e-07 prot_P17255 [cytoplasm] + 7.1225e-07 prot_P22203 [cytoplasm] + 7.1225e-07 prot_P23968 [cytoplasm] + 7.1225e-07 prot_P25515 [cytoplasm] + 7.1225e-07 prot_P31412 [cytoplasm] + 7.1225e-07 prot_P32366 [cytoplasm] + 7.1225e-07 prot_P32610 [cytoplasm] + 7.1225e-07 prot_P32842 [cytoplasm] + 7.1225e-07 prot_P37296 [cytoplasm] + 7.1225e-07 prot_P39111 [cytoplasm] + 7.1225e-07 prot_P41807 [cytoplasm] + 7.1225e-07 prot_P48836 [cytoplasm] -> ADP [cytoplasm] + 2 H+ [Golgi] + phosphate [cytoplasm]. V-ATPase, Golgi (No1), encoded by VMA2 and VMA1 and VMA3 and VMA8 and VMA7 and VMA16 and VMA10 and VMA5 and VMA6 and STV1 and VMA4 and VMA11 and VMA13.
- ATP [cytoplasm] + H+ [cytoplasm] + H2O [cytoplasm] + 7.1225e-07 prot_P16140 [cytoplasm] + 7.1225e-07 prot_P17255 [cytoplasm] + 7.1225e-07 prot_P22203 [cytoplasm] + 7.1225e-07 prot_P23968 [cytoplasm] + 7.1225e-07 prot_P25515 [cytoplasm] + 7.1225e-07 prot_P31412 [cytoplasm] + 7.1225e-07 prot_P32366 [cytoplasm] + 7.1225e-07 prot_P32610 [cytoplasm] + 7.1225e-07 prot_P32842 [cytoplasm] + 7.1225e-07 prot_P39111 [cytoplasm] + 7.1225e-07 prot_P41807 [cytoplasm] + 7.1225e-07 prot_P48836 [cytoplasm] + 7.1225e-07 prot_P32563 [cytoplasm] -> ADP [cytoplasm] + 2 H+ [vacuole] + phosphate [cytoplasm]. V-ATPase, vacuole (No1), encoded by VMA2 and VMA1 and VMA3 and VMA8 and VMA7 and VMA16 and VMA10 and VMA5 and VMA6 and VPH1 and VMA4 and VMA11 and VMA13.

Genes: VPS15, VPS34, FAB1, VMA2, VMA1, VMA3, VMA8, VMA7, VMA16, VMA10, VMA5, VMA6, STV1, VMA4, VMA11, VMA13, VPH1